Cysteine and methionine metabolism in Limosilactobacillus frumenti
Subsystem of Limosilactobacillus_frumenti_MAG_01_testmultiplegenomes (TheMEMOLab/SalmonMicrobialGenomeAtlas_SMGA), a genome-scale metabolic model of Limosilactobacillus frumenti. It holds 12 reactions and 13 genes.
The model file names no subsystems; reactions are grouped by the subsystem or pathway that their identifiers have in BiGG, VMH, KEGG or MetaCyc, so a group may be only a fragment of its pathway.

- ATP + H2O + L-Methionine => H+ + Phosphate + Diphosphate + S-Adenosyl-L-methionine in the cytosol. ATP L methionine S adenosyltransferase (EC 2.5.1.6), encoded by Limosilactobacillus_frumenti_MAG_01__testmultiplegenomes.RAST.CDS.1001.
- H2O + S-Adenosyl-L-homocysteine <=> Adenine + S-Ribosyl-L-homocysteine in the cytosol. S Adenosyl L homocysteine homocysteinylribohydrolase (EC 3.2.2.9), encoded by Limosilactobacillus_frumenti_MAG_01__testmultiplegenomes.RAST.CDS.303.
- H2O + 5-Methylthioadenosine <=> Adenine + 5-Methylthio-D-ribose in the cytosol. Methylthioadenosine methylthioribohydrolase (EC 3.2.2.16, 3.2.2.9), encoded by Limosilactobacillus_frumenti_MAG_01__testmultiplegenomes.RAST.CDS.303 and Limosilactobacillus_frumenti_MAG_01__testmultiplegenomes.RAST.CDS.303.
- L-Homoserine + Succinyl-CoA => Coenzyme A + O-Succinyl-L-homoserine in the cytosol. Succinyl CoA L homoserine O succinyltransferase (EC 2.3.1.46), encoded by Limosilactobacillus_frumenti_MAG_01__testmultiplegenomes.RAST.CDS.877 or Limosilactobacillus_frumenti_MAG_01__testmultiplegenomes.RAST.CDS.708.
- Hydrogen sulfide + O-Succinyl-L-homoserine => L-Homocysteine + Succinate in the cytosol. O4 succinyl L homoserine hydrogen sulfide S 3 amino 3 carboxypropyltransferase (EC 2.5.1.-, 2.5.1.48), encoded by Limosilactobacillus_frumenti_MAG_01__testmultiplegenomes.RAST.CDS.709.
- L-Cysteine + O-Succinyl-L-homoserine <=> H+ + L-Cystathionine + Succinate in the cytosol. O Succinyl L homoserine succinate lyase adding cysteine (EC 2.5.1.48, 4.2.99.9), encoded by Limosilactobacillus_frumenti_MAG_01__testmultiplegenomes.RAST.CDS.709.
- H2O + L-Cysteine => H+ + Pyruvate + Ammonium + Hydrogen sulfide in the cytosol. L Cysteine hydrogen sulfide lyase deaminating pyruvate forming (EC 4.1.99.1, 4.4.1.1, 4.4.1.28), encoded by Limosilactobacillus_frumenti_MAG_01__testmultiplegenomes.RAST.CDS.114.
- Hydrogen sulfide + O-Acetyl-L-serine => Acetate + L-Cysteine in the cytosol. O3 acetyl L serine hydrogen sulfide 2 amino 2 carboxyethyltransferase (EC 2.5.1.47, 2.5.1.65), encoded by Limosilactobacillus_frumenti_MAG_01__testmultiplegenomes.RAST.CDS.878.
- 2-Oxoglutarate + L-Cysteine <=> L-Glutamate + Mercaptopyruvate in the cytosol. L Cysteine 2 oxoglutarate aminotransferase (EC 2.6.1.1, 2.6.1.3), encoded by Limosilactobacillus_frumenti_MAG_01__testmultiplegenomes.RAST.CDS.1468 or Limosilactobacillus_frumenti_MAG_01__testmultiplegenomes.RAST.CDS.1473 or Limosilactobacillus_frumenti_MAG_01__testmultiplegenomes.RAST.CDS.721 or Limosilactobacillus_frumenti_MAG_01__testmultiplegenomes.RAST.CDS.675.
- Hydrogen sulfide + O Acetyl L homoserine => Acetate + L-Homocysteine in the cytosol. O acetyl L homoserine hydrogen sulfide S 3 amino 3 carboxypropyltransferase (EC 2.5.1.49, 4.2.99.10), encoded by Limosilactobacillus_frumenti_MAG_01__testmultiplegenomes.RAST.CDS.709.
- H2O + L-Methionine + Oxidized thioredoxin <=> Reduced thioredoxin + L-Methionine Sulfoxide in the cytosol. L methionine oxidized thioredoxin S oxidoreductase (EC 1.8.4.13, 1.8.4.14), encoded by Limosilactobacillus_frumenti_MAG_01__testmultiplegenomes.RAST.CDS.1504 or Limosilactobacillus_frumenti_MAG_01__testmultiplegenomes.RAST.CDS.76.
- O Acetyl L homoserine + Reduced thioredoxin + Thiosulfate => H+ + Acetate + L-Homocysteine + Oxidized thioredoxin + Sulfite in the cytosol. O acetyl L homoserine acetate lyase L homocysteine forming, encoded by Limosilactobacillus_frumenti_MAG_01__testmultiplegenomes.RAST.CDS.709.

Genes: Limosilactobacillus_frumenti_MAG_01__testmultiplegenomes.RAST.CDS.1001, Limosilactobacillus_frumenti_MAG_01__testmultiplegenomes.RAST.CDS.303, Limosilactobacillus_frumenti_MAG_01__testmultiplegenomes.RAST.CDS.114, Limosilactobacillus_frumenti_MAG_01__testmultiplegenomes.RAST.CDS.1468, Limosilactobacillus_frumenti_MAG_01__testmultiplegenomes.RAST.CDS.1473, Limosilactobacillus_frumenti_MAG_01__testmultiplegenomes.RAST.CDS.721, Limosilactobacillus_frumenti_MAG_01__testmultiplegenomes.RAST.CDS.675, Limosilactobacillus_frumenti_MAG_01__testmultiplegenomes.RAST.CDS.878, Limosilactobacillus_frumenti_MAG_01__testmultiplegenomes.RAST.CDS.709, Limosilactobacillus_frumenti_MAG_01__testmultiplegenomes.RAST.CDS.877, Limosilactobacillus_frumenti_MAG_01__testmultiplegenomes.RAST.CDS.708, Limosilactobacillus_frumenti_MAG_01__testmultiplegenomes.RAST.CDS.1504, Limosilactobacillus_frumenti_MAG_01__testmultiplegenomes.RAST.CDS.76